# Exopolysaccharide biosynthesis - Nitratidesulfovibrio vulgaris DP4
KEGG pathway dvl00543
Organism: Nitratidesulfovibrio vulgaris DP4 (Prokaryotes > Bacteria > Thermodesulfobacteriota > Nitratidesulfovibrio)
Derived from the reference map by orthology, which does not show that the pathway is active here.
Class: Metabolism > Glycan biosynthesis and metabolism

## Genes
Dvul_2298: serine O-acetyltransferase [K00640; EC 2.3.1.30]
